One subsystem of GCA_900200035.1 (dienerlab/2026_strain_course), a genome-scale metabolic model of an organism or community that the file does not name: 33 reactions and 2 genes.

1. Butanoate:CoA ligase (AMP-forming), EC 6.2.1.2, 6.2.1.3
   ATP + CoA + Butyrate => PPi + H+ + AMP + Butyryl-CoA  (cytosol)
   Genes: FZTC01000020_1_99 or FZTC01000034_1_26

2. Palmitate:CoA ligase (AMP-forming), EC 6.2.1.2, 6.2.1.3
   ATP + CoA + Palmitate => PPi + H+ + AMP + Palmitoyl-CoA  (cytosol)
   Genes: FZTC01000020_1_99 or FZTC01000034_1_26

3. FACOAL140(ISO), EC 6.2.1.2, 6.2.1.3
   ATP + CoA + fa1 => PPi + AMP + fa1coa  (cytosol)
   Genes: FZTC01000020_1_99 or FZTC01000034_1_26

4. FACOAL150(anteiso), EC 6.2.1.2, 6.2.1.3
   ATP + CoA + fa4 => PPi + AMP + fa4coa  (cytosol)
   Genes: FZTC01000020_1_99 or FZTC01000034_1_26

5. FACOAL150(ISO), EC 6.2.1.2, 6.2.1.3
   ATP + CoA + fa3 => PPi + AMP + fa3coa  (cytosol)
   Genes: FZTC01000020_1_99 or FZTC01000034_1_26

6. FACOAL160(ISO), EC 6.2.1.2, 6.2.1.3
   ATP + CoA + fa6 => PPi + AMP + fa6coa  (cytosol)
   Genes: FZTC01000020_1_99 or FZTC01000034_1_26

7. FACOAL170(anteiso), EC 6.2.1.2, 6.2.1.3
   ATP + CoA + fa12 => PPi + AMP + fa12coa  (cytosol)
   Genes: FZTC01000020_1_99 or FZTC01000034_1_26

8. FACOAL170(ISO), EC 6.2.1.2, 6.2.1.3
   ATP + CoA + fa11 => PPi + AMP + fa11coa  (cytosol)
   Genes: FZTC01000020_1_99 or FZTC01000034_1_26

9. acyl-coenzyme A ligase, EC 6.2.1.2, 6.2.1.3
   ATP + CoA + Myristic acid => PPi + H+ + AMP + Myristoyl-CoA  (cytosol)
   Genes: FZTC01000020_1_99 or FZTC01000034_1_26

10. fatty-acid-CoA ligase (decanoate transport via vectoral Co-A coupling), EC 6.2.1.2, 6.2.1.3
   ATP [cytosol] + CoA [cytosol] + H+ [extracellular space] + Decanoate [extracellular space] => PPi [cytosol] + 2 H+ [cytosol] + AMP [cytosol] + Decanoyl-CoA [cytosol]
   Genes: FZTC01000020_1_99 or FZTC01000034_1_26

11. fatty-acid-CoA ligase (dodecanoate transport via vectoral Co-A coupling), EC 6.2.1.2, 6.2.1.3
   ATP [cytosol] + CoA [cytosol] + H+ [extracellular space] + ddca [extracellular space] => PPi [cytosol] + 2 H+ [cytosol] + AMP [cytosol] + Lauroyl-CoA [cytosol]
   Genes: FZTC01000020_1_99 or FZTC01000034_1_26

12. fatty-acid-CoA ligase (tetradecanoate transport via vectoral Co-A coupling), EC 6.2.1.2, 6.2.1.3
   ATP [cytosol] + CoA [cytosol] + H+ [extracellular space] + Myristic acid [extracellular space] => PPi [cytosol] + 2 H+ [cytosol] + AMP [cytosol] + Myristoyl-CoA [cytosol]
   Genes: FZTC01000020_1_99 or FZTC01000034_1_26

13. fatty-acid-CoA ligase (tetradecenoate transport via vectoral Co-A coupling), EC 6.2.1.2, 6.2.1.3
   ATP [cytosol] + CoA [cytosol] + H+ [extracellular space] + tetradecenoate [extracellular space] => PPi [cytosol] + H+ [cytosol] + AMP [cytosol] + Tetradecenoyl-CoA [cytosol]
   Genes: FZTC01000020_1_99 or FZTC01000034_1_26

14. fatty-acid-CoA ligase (hexadecanoate transport via vectoral Co-A coupling), EC 6.2.1.2, 6.2.1.3
   ATP [cytosol] + CoA [cytosol] + H+ [extracellular space] + Palmitate [extracellular space] => PPi [cytosol] + 2 H+ [cytosol] + AMP [cytosol] + Palmitoyl-CoA [cytosol]
   Genes: FZTC01000020_1_99 or FZTC01000034_1_26

15. fatty-acid-CoA ligase (hexadecenoate transport via vectoral Co-A coupling), EC 6.2.1.2, 6.2.1.3
   ATP [cytosol] + CoA [cytosol] + H+ [extracellular space] + hexadecenoate [extracellular space] => PPi [cytosol] + H+ [cytosol] + AMP [cytosol] + Hexadecenoyl-CoA [cytosol]
   Genes: FZTC01000020_1_99 or FZTC01000034_1_26

16. fatty-acid-CoA ligase (octadecanoate transport via vectoral Co-A coupling), EC 6.2.1.2, 6.2.1.3
   ATP [cytosol] + CoA [cytosol] + H+ [extracellular space] + ocdca [extracellular space] => PPi [cytosol] + 2 H+ [cytosol] + AMP [cytosol] + strcoa [cytosol]
   Genes: FZTC01000020_1_99 or FZTC01000034_1_26

17. fatty-acid-CoA ligase (octadecenoate transport via vectoral Co-A coupling), EC 6.2.1.2, 6.2.1.3
   ATP [cytosol] + CoA [cytosol] + H+ [extracellular space] + octadecenoate [extracellular space] => PPi [cytosol] + H+ [cytosol] + AMP [cytosol] + Octadecenoyl-CoA [cytosol]
   Genes: FZTC01000020_1_99 or FZTC01000034_1_26

18. fatty-acid-CoA ligase (hexanoate transport via vectoral Co-A coupling), EC 6.2.1.2, 6.2.1.3
   ATP [cytosol] + CoA [cytosol] + H+ [extracellular space] + Hexanoate [extracellular space] => PPi [cytosol] + 2 H+ [cytosol] + AMP [cytosol] + Hexanoyl-CoA [cytosol]
   Genes: FZTC01000020_1_99 or FZTC01000034_1_26

19. fatty-acid-CoA ligase (octanoate transport via vectoral Co-A coupling), EC 6.2.1.2, 6.2.1.3
   ATP [cytosol] + CoA [cytosol] + H+ [extracellular space] + octanoate [extracellular space] => PPi [cytosol] + 2 H+ [cytosol] + AMP [cytosol] + Octanoyl-CoA [cytosol]
   Genes: FZTC01000020_1_99 or FZTC01000034_1_26

20. octanoyl-CoA ligase, EC 6.2.1.2, 6.2.1.3
   ATP + CoA + octanoate => PPi + H+ + AMP + Octanoyl-CoA  (cytosol)
   Genes: FZTC01000020_1_99 or FZTC01000034_1_26

21. fatty-acid--CoA ligase (octadecynoate), EC 6.2.1.2, 6.2.1.3
   ATP + CoA + octadecynoate => PPi + AMP + Octadecynoyl-CoA  (cytosol)
   Genes: FZTC01000020_1_99 or FZTC01000034_1_26

22. acyl-coenzyme A ligase, EC 6.2.1.2, 6.2.1.3
   ATP + CoA + ocdca => PPi + H+ + AMP + strcoa  (cytosol)
   Genes: FZTC01000020_1_99 or FZTC01000034_1_26

23. acyl-coenzyme A ligase, EC 6.2.1.2, 6.2.1.3
   ATP + CoA + ddca => PPi + H+ + AMP + Lauroyl-CoA  (cytosol)
   Genes: FZTC01000020_1_99 or FZTC01000034_1_26

24. fatty-acid--CoA ligase (decanoate), peroxisomal, EC 6.2.1.2, 6.2.1.3
   ATP + CoA + Decanoate => PPi + H+ + AMP + Decanoyl-CoA  (cytosol)
   Genes: FZTC01000020_1_99 or FZTC01000034_1_26

25. fatty-acid--CoA ligase (Iso-C16:1), EC 6.2.1.2, 6.2.1.3
   ATP + CoA + Fatty acid (Iso-C16:1) <=> PPi + H+ + AMP + Iso-C16:1 CoA  (cytosol)
   Genes: FZTC01000020_1_99 or FZTC01000034_1_26

26. fatty-acid--CoA ligase (anteiso-C17:1), EC 6.2.1.2, 6.2.1.3
   ATP + CoA + Fatty acid (Anteiso-C17:1) <=> PPi + H+ + AMP + Anteiso-C17:1 CoA  (cytosol)
   Genes: FZTC01000020_1_99 or FZTC01000034_1_26

27. fatty-acid--CoA ligase (Iso-C17:1), EC 6.2.1.2, 6.2.1.3
   ATP + CoA + Fatty acid (Iso-C17:1) <=> PPi + H+ + AMP + Iso-C17:1 CoA  (cytosol)
   Genes: FZTC01000020_1_99 or FZTC01000034_1_26

28. fatty-acid--CoA ligase (Iso-C14:0), EC 6.2.1.2, 6.2.1.3
   ATP + CoA + fa1 => PPi + AMP + Iso-C14:0 CoA  (cytosol)
   Genes: FZTC01000020_1_99 or FZTC01000034_1_26

29. fatty-acid--CoA ligase (anteiso-C15:0), EC 6.2.1.2, 6.2.1.3
   ATP + CoA + fa4 => PPi + AMP + Anteiso-C15:0 CoA  (cytosol)
   Genes: FZTC01000020_1_99 or FZTC01000034_1_26

30. fatty-acid--CoA ligase (Iso-C15:0), EC 6.2.1.2, 6.2.1.3
   ATP + CoA + fa3 => PPi + AMP + Iso-C15:0 CoA  (cytosol)
   Genes: FZTC01000020_1_99 or FZTC01000034_1_26

31. fatty-acid--CoA ligase (Iso-C16:0), EC 6.2.1.2, 6.2.1.3
   ATP + CoA + fa6 => PPi + AMP + Iso-C16:0 CoA  (cytosol)
   Genes: FZTC01000020_1_99 or FZTC01000034_1_26

32. fatty-acid--CoA ligase (Iso-C17:0), EC 6.2.1.2, 6.2.1.3
   ATP + CoA + fa11 => PPi + AMP + Iso-C17:0 CoA  (cytosol)
   Genes: FZTC01000020_1_99 or FZTC01000034_1_26

33. acyl coa transferase (c18:1(c9)), EC 6.2.1.2, 6.2.1.3
   ATP + CoA + Oleate => PPi + H+ + AMP + cis-octadec-9-enoyl-coa  (cytosol)
   Genes: FZTC01000020_1_99 or FZTC01000034_1_26

Subsystem: long-chain fatty acid activation